HalomonasmodelV3 (EnuhBlaise/Halomonas-elongata-Genome-Scale-Model): Amino acids and related molecules
Organism: Halomonas
6 reactions and 4 genes.
The model file names no subsystems; reactions are grouped by the subsystem or pathway that their identifiers have in BiGG, VMH, KEGG or MetaCyc, so a group may be only a fragment of its pathway.

- (R)-2,3-Dihydroxy-3-methylpentanoate → H2O + R 2 Oxo 3 methylpentanoate in the cytosol. Dihydroxy acid dehydratase  2 3 dihydroxy 3 methylpentanoate, encoded by fig_2745_489_peg_2811.
- H2O + L-Isoleucine + Nicotinamide adenine dinucleotide ⇌ H+ + Nicotinamide adenine dinucleotide - reduced + Ammonium + R 2 Oxo 3 methylpentanoate in the cytosol. Isoleucine dehydrogenase (EC 1.4.1.20, 1.4.1.9), encoded by fig_2745_489_peg_1979.
- L-Glutamate + 3-(Imidazol-4-yl)-2-oxopropyl phosphate → 2-Oxoglutarate + H+ + L-Histidinol phosphate in the cytosol. Histidinol phosphate transaminase (EC 2.6.1.9), encoded by fig_2745_489_peg_3029.
- O-Succinyl-L-homoserine + Methanethiol → H+ + L-Methionine + Succinate in the cytosol. O succinylhomoserine lyase  methanethiol (EC 4.2.99.9), no gene assigned.
- Hydrogen peroxide + L-Methionine → H2O + L Methionine S oxide in the cytosol. L methionine S oxide reductase  H2O2, encoded by fig_2745_489_peg_1357.
- Reduced thioredoxin + L Methionine S oxide → H2O + L-Methionine + Oxidized thioredoxin in the cytosol. L methionine S oxide reductase  trdrd (EC 1.8.4.13, 1.8.4.14), encoded by fig_2745_489_peg_1357.

Genes: fig_2745_489_peg_2811, fig_2745_489_peg_3029, fig_2745_489_peg_1979, fig_2745_489_peg_1357